MetaCyc:pyrimidine deoxyribonucleotides de novo biosynthesis I in an organism or community that the file does not name
Subsystem of Model Exported from COBRA Toolbox (emilpaulitz/PCM), a genome-scale metabolic model of an organism or community that the file does not name. It holds 5 reactions and 3 genes.

- Adenosine 5-triphosphate + H+, proton + dCDP <=> Adenosine 5-diphosphate + dCTP in the chloroplast. ATP:dCDP phosphotransferase (EC 2.7.4.6), encoded by At4g11010 or At5g63310 or At4g23900.
- Adenosine 5-triphosphate + H+, proton + dTDP <=> Adenosine 5-diphosphate + dTTP in the chloroplast. ATP:dTDP phosphotransferase (EC 2.7.4.6), encoded by At4g11010 or At5g63310 or At4g23900.
- Adenosine 5-triphosphate + dUDP <=> Adenosine 5-diphosphate + dUTP in the chloroplast. ATP:dUDP phosphotransferase (EC 2.7.4.6), encoded by At4g11010 or At5g63310 or At4g23900.
- H2O, water + H+, proton + dUTP => Diphosphate, Pyrophosphate + dUMP in the chloroplast. dUTP nucleotidohydrolase (EC 3.6.1.23), encoded by unknown gene. Evidence and GPR from Uniprot or BRENDA
- Adenosine 5-triphosphate + H+, proton + dTMP => Adenosine 5-diphosphate + dTDP in the chloroplast. ATP:dTMP phosphotransferase (EC 2.7.4.12, 2.7.4.9), no gene assigned. Imported from aragem model, gpr from Uniprot